Model Exported from COBRA Toolbox (emilpaulitz/PCM): MetaCyc:D-galactose degradation I (Leloir pathway)
Organism: an organism or community that the file does not name
5 reactions and 2 genes.

- beta-D-glucose 6-phosphate ⇌ Glucose 1-phosphate in the chloroplast. Phosphoglucomutase (EC 5.4.2.2), encoded by ATKyr_1_5G50740. KEGG R08639; MetaNetX MNXR145962.
- 2 H+, proton + Glucose 1-phosphate ⇌ D-Glucose 6-phosphate in the chloroplast. alpha-D-glucose 1,6-phosphomutase (EC 5.4.2.2), encoded by ATKyr_1_5G50740. KEGG R08639; MetaNetX MNXR145962.
- UDP-Glucose + alpha-D-Galactose 1-phosphate ⇌ UDP-alpha-D-galactose + 2 H+, proton + Glucose 1-phosphate in the chloroplast. UDP-glucose:alpha-D-galactose-1-phosphate uridylyltransferase (EC 2.7.7.12), no gene assigned. Rhea 13989, 13990; KEGG R00955; MetaNetX MNXR152269. Evidence and GPR from Uniprot or BRENDA
- UDP-Glucose ⇌ UDP-alpha-D-galactose in the chloroplast. UDPG epimerase (EC 5.1.3.2), encoded by ATKyr_1_2G39480. Rhea 22168, 22169; KEGG R00291; MetaNetX MNXR152254.
- Adenosine 5-triphosphate + H+, proton + alpha-D-Galactose ⇌ Adenosine 5-diphosphate + alpha-D-Galactose 1-phosphate in the chloroplast. ATP:alpha-D-galactose 1-phosphotransferase (EC 2.7.1.6), no gene assigned. Rhea 13553, 13554; KEGG R01092; MetaNetX MNXR198785. Evidence and GPR from Uniprot or BRENDA

Genes: ATKyr_1_5G50740, ATKyr_1_2G39480